all_models_refined (auz107/DS_Lab): Reactions with no subsystem
Organism: Methanosarcina barkeri
1 reaction.

reaction | equation | compartment | EC | gene rule | PMID
Mb Biomass function | 0.002698 2-O-(3'-hydroxy)phytanyl-3-O-phytanyl-sn-glycero-l-phosphoethanolamine + 0.01012 2-O-(3'-hydroxy)phytanyl-3-O-phytanyl-sn-glycerol-1-phospho-3'-sn-glycerol + 0.01349 2-O-(3'-hydroxyl)phytanyl-3-O-phytanyl-sn-glycero-1-phospho-myo-inositol + 0.01147 2-O-(3'-hydroxy)phytanyl-3-O-phytanyl-sn-glycero-l-phosphoserine + 5e-05 Acetyl-CoA + 0.00474 Adenosylcobalamin-HBI + 0.5621 L-Alanine + 0.001 AMP + 0.3237 L-Arginine + 0.2638 L-Asparagine + 0.2638 L-Aspartate + 30.1846 ATP + 6e-06 Coenzyme A + 0.0005 coenzyme b + 0.02056 coenzyme m + 0.1379 CTP + 0.1002 L-Cysteine + 0.03312 dATP + 0.02153 dCTP + 0.02153 dGTP + 0.000674 2,3-O-phytanyl-sn-glycero-1-phosphoethanolamine + 0.000674 2,3-di-O-phytanyl-sn-glycerol-1-phospho-3'-sn-glycerol + 0.002698 2,3-O-phytanyl-sn-glycero-1-phospho-myo-inositol + 0.001349 2,3-O-phytanyl-sn-glycero-1-phosphoserine + 0.03312 dTTP + 5e-06 coenzyme F390 (adenosine) + 5e-06 coenzyme F390 (guanosine) + 4.3e-05 coenzyme ferredoxin 420-2 (oxidized) + 2.6e-05 coenzyme ferredoxin 420-3 + 0.000374 coenzyme ferredoxin 420-4 + 0.000299 coenzyme ferredoxin 420-5 + 1.1e-05 coenzyme ferredoxin 420-6 + 1e-06 coenzyme ferredoxin 420-7 + 0.002 coenzyme F430 + 0.01619 glucosaminyl archaetidyl-myo-inositol + 0.288 L-Glutamine + 0.288 L-Glutamate + 0.6704 Glycine + 0.01543 Glycogen + 0.2222 GTP + 30 H2O + 0.02362 tetrahydrosarcinapterin + 0.1037 L-Histidine + 0.0047 sym-Homospermidine + 0.3179 L-Isoleucine + 0.493 L-Leucine + 0.3755 L-Lysine + 0.1682 L-Methionine + 0.00215 Nicotinamide adenine dinucleotide + 5e-05 Nicotinamide adenine dinucleotide - reduced + 0.00013 Nicotinamide adenine dinucleotide phosphate + 0.0004 Nicotinamide adenine dinucleotide phosphate - reduced + 0.2027 L-Phenylalanine + 0.2419 L-Proline + 0.0262 Putrescine + 0.2361 L-Serine + 3e-06 Succinyl-CoA + 6.1e-05 5,6,7,8-Tetrahydrofolate + 0.2776 L-Threonine + 0.0622 L-Tryptophan + 0.1509 L-Tyrosine + 0.1489 UTP + 0.4631 L-Valine => 29.998 ADP + 29.9976 H+ + 30 Phosphate + 0.799 Diphosphate | cytosol | - | - | -